Nucleotide interconversion in Prevotella loescheii DSM 19665 = JCM 12249 = ATCC 15930
Subsystem of AGORA 1.03 Prevotella loescheii DSM 19665 = JCM 12249 = ATCC 15930, a genome-scale metabolic model of Prevotella loescheii DSM 19665 = JCM 12249 = ATCC 15930. It holds 68 reactions and 31 genes.

1. 2,3-Cyclic UMP 3-nucleotidohydrolase (23PDE2)
   2,3-cyclic UMP(1-) + H2O => 3-UMP(2-) + H+  (cytosol)
   Genes: g.29664.CDS.2681

2. 2,3-Cyclic CMP 3-nucleotidohydrolase (23PDE4)
   2,3-Cyclic CMP + H2O => 3-cmp + H+  (cytosol)
   Genes: g.29664.CDS.2681

3. 2,3-Cyclic AMP 3-nucleotidohydrolase (23PDE7)
   2,3-Cyclic AMP + H2O => 3-AMP(2-) + H+  (cytosol)
   Genes: g.29664.CDS.2681

4. 2,3-Cyclic GMP 3-nucleotidohydrolase (23PDE9)
   2,3-Cyclic GMP + H2O => 3-GMP + H+  (cytosol)
   Genes: g.29664.CDS.2681

5. deoxycytidine kinase (ADAD)
   ATP + Deoxycytidine <=> ADP + dCMP + H+  (cytosol)

6. Cytidylate Kinase (dCMP) (CYTK2), EC 2.7.4.13, 2.7.4.14, 2.7.4.25
   ATP + dCMP <=> ADP + dCDP  (cytosol)
   Genes: g.29664.CDS.2474 or g.29664.CDS.908

7. adenylate kinase (dCTP) (ADK8)
   AMP + dCTP <=> ADP + dCDP  (cytosol)
   Genes: 1122985.3.peg.1883

8. Nucleoside-Diphosphate Kinase (ATP:dCDP) (NDPK7), EC 2.7.4.6
   ATP + dCDP <=> ADP + dCTP  (cytosol)

9. Adenylate Kinase (ADK1), EC 2.7.4.3
   AMP + ATP <=> 2 ADP  (cytosol)
   Genes: 1122985.3.peg.1883

10. Adentylate Kinase (GTP) (ADK3), EC 2.7.4.10, 2.7.4.4
   AMP + GTP <=> ADP + GDP  (cytosol)
   Genes: 1122985.3.peg.1883

11. Adenylate Cyclase (ADNCYC), EC 4.6.1.1
   ATP => 3,5-cyclic AMP(1-) + Diphosphate  (cytosol)
   Genes: (g.29664.CDS.1711 or g.29664.CDS.29) or (g.29664.CDS.29 or g.29664.CDS.1711)

12. ADPribose Diphosphatase (ADPRDP), EC 3.6.1.13
   ADPribose + H2O => AMP + 2 H+ + alpha-D-Ribose 5-phosphate  (cytosol)
   Genes: g.29664.CDS.2043 or g.29664.CDS.1025

13. Adenylosuccinate Synthase (ADSS), EC 6.3.4.4
   L-aspartate(1-) + GTP + IMP => N6-(1,2-Dicarboxyethyl)-AMP + GDP + 2 H+ + phosphate  (cytosol)
   Genes: 1122985.3.peg.2506

14. 3, 5-Bisphosphate Nucleotidase (BPNT), EC 3.1.3.7, 3.1.3.97
   H2O + adenosine 3,5-bismonophosphate(4-) => AMP + phosphate  (cytosol)
   Genes: unknown gene

15. ATPcytidine 5-Phosphotransferase (CYTDK1), EC 2.7.1.213, 2.7.1.48
   ATP + Cytidine => ADP + CMP + H+  (cytosol)
   Genes: g.29664.CDS.1739 or g.29664.CDS.1937

16. cytidine kinase (GTP) (CYTDK2), EC 2.7.1.213, 2.7.1.48
   Cytidine + GTP => CMP + GDP + H+  (cytosol)
   Genes: g.29664.CDS.1739 or g.29664.CDS.1937

17. Cytidylate Kinase (CMP) (CYTK1), EC 2.7.4.14, 2.7.4.25
   ATP + CMP <=> ADP + CDP  (cytosol)
   Genes: g.29664.CDS.908 or g.29664.CDS.2474

18. adenylate kinase (CTP) (ADK5)
   AMP + CTP <=> ADP + CDP  (cytosol)
   Genes: 1122985.3.peg.1883

19. Nucleoside-Diphosphate Kinase (ATP:CDP) (NDPK3), EC 2.7.4.6
   ATP + CDP <=> ADP + CTP  (cytosol)

20. ribonucleoside-triphosphate reductase (CTP) (RNTR3), EC 1.17.4.2
   CTP + Reduced thioredoxin => dCTP + H2O + Oxidized thioredoxin  (cytosol)
   Genes: g.29664.CDS.899

21. Ribonucleoside-Diphosphate Reductase (CDP) (RNDR3), EC 1.17.4.1
   CDP + Reduced thioredoxin => dCDP + H2O + Oxidized thioredoxin  (cytosol)
   Genes: g.29664.CDS.477 or g.29664.CDS.620

22. Deoxyuridine Kinase (ATP:Deoxyuridine) (DURIK1), EC 2.7.1.145, 2.7.1.21
   ATP + Deoxyuridine => ADP + dUMP + H+  (cytosol)
   Genes: g.29664.CDS.1940

23. Thymidylate Synthase (TMDS), EC 2.1.1.45
   dUMP + 5,10-Methylenetetrahydrofolate => 7,8-Dihydrofolate + dTMP  (cytosol)
   Genes: g.29664.CDS.2367

24. DTMP Kinase (DTMPK), EC 2.7.4.12, 2.7.4.13, 2.7.4.9
   ATP + dTMP => ADP + dTDP  (cytosol)
   Genes: unknown gene

25. adenylate kinase (dTTP) (ADK10)
   AMP + dTTP <=> ADP + dTDP  (cytosol)
   Genes: 1122985.3.peg.1883

26. Nucleoside-Diphosphate Kinase (ATP:dTDP) (NDPK4), EC 2.7.4.6
   ATP + dTDP <=> ADP + dTTP  (cytosol)

27. Nucleoside triphosphate pyrophosphorylase (dttp) (NTPP7), EC 3.6.1.19, 3.6.1.9
   dTTP + H2O => dTMP + H+ + Diphosphate  (cytosol)

28. ATP:dUMP Phosphotransferase (URIDK3)
   ATP + dUMP <=> ADP + dUDP  (cytosol)
   Genes: g.29664.CDS.1201 or g.29664.CDS.575

29. adenylate kinase (dUTP) (ADK11)
   AMP + dUTP <=> ADP + dUDP  (cytosol)
   Genes: 1122985.3.peg.1883

30. Nucleoside-Diphosphate Kinase (ATP:dUDP) (NDPK6), EC 2.7.4.6
   ATP + dUDP <=> ADP + dUTP  (cytosol)

31. Deoxyuridine Phosphorylase (DURIPP), EC 2.4.2.1, 2.4.2.2, 2.4.2.3
   Deoxyuridine + phosphate <=> 2-Deoxy-D-ribose 1-phosphate + uracil  (cytosol)
   Genes: g.29664.CDS.1018 or g.29664.CDS.2319

32. IMP Dehydrogenase (IMPD), EC 1.1.1.205
   H2O + IMP + NAD+ => H+ + NADH + Xanthosine 5-phosphate  (cytosol)
   Genes: 1122985.3.peg.993

33. GMP Synthase (GMPS2), EC 6.3.5.2
   ATP + L-glutamine + H2O + Xanthosine 5-phosphate => AMP + L-glutamate(1-) + GMP + 2 H+ + Diphosphate  (cytosol)
   Genes: 1122985.3.peg.2545

34. Guanylate Kinase (GMP:ATP) (GK1), EC 2.7.4.8
   ATP + GMP <=> ADP + GDP  (cytosol)
   Genes: g.29664.CDS.575 or g.29664.CDS.575

35. guanylate kinase (GMPdATP) (GK2), EC 2.7.4.8
   dATP + GMP <=> dADP + GDP  (cytosol)
   Genes: g.29664.CDS.575

36. adenylate kinase (dATP) (ADK7)
   AMP + dATP <=> ADP + dADP  (cytosol)
   Genes: 1122985.3.peg.1883

37. Nucleoside-Diphosphate Kinase (ATP:dADP) (NDPK8), EC 2.7.4.6
   ATP + dADP <=> ADP + dATP  (cytosol)

38. ATP:AMP Phosphotransferase Ec:2.7.4.11 (r0345)
   ATP + dAMP(2-) <=> ADP + dADP  (cytosol)
   Genes: g.29664.CDS.1469

39. 5-Nucleotidase (GMP) (NTD9), EC 3.1.3.5
   GMP + H2O => Guanosine + phosphate  (cytosol)
   Genes: g.29664.CDS.1836 or g.29664.CDS.2681 or g.29664.CDS.1280

40. 5-Nucleotidase (XMP) (NTD10), EC 3.1.3.5
   H2O + Xanthosine 5-phosphate => phosphate + xanthosine  (cytosol)
   Genes: g.29664.CDS.1836 or g.29664.CDS.1280 or g.29664.CDS.2681

41. Purine-Nucleoside Phosphorylase (Xanthosine) (PUNP7), EC 2.4.2.-, 2.4.2.1
   phosphate + xanthosine <=> alpha-D-Ribose 1-phosphate + Xanthine  (cytosol)
   Genes: g.29664.CDS.2319 or g.29664.CDS.1018

42. Purine-Nucleoside Phosphorylase (Adenosine) (PUNP1), EC 2.4.2.1
   Adenosine + phosphate <=> Adenine + alpha-D-Ribose 1-phosphate  (cytosol)
   Genes: g.29664.CDS.1018 or g.29664.CDS.2319

43. Nucleoside-Diphosphate Kinase (ATP:GDP) (NDPK1), EC 2.7.4.6
   ATP + GDP <=> ADP + GTP  (cytosol)

44. Nucleoside-Diphosphate Kinase (ATP:UDP) (NDPK2), EC 2.7.4.6
   ATP + UDP <=> ADP + UTP  (cytosol)

45. CTP Synthase (NH3) (CTPS1), EC 6.3.4.2
   ATP + Ammonium + UTP => ADP + CTP + 2 H+ + phosphate  (cytosol)
   Genes: g.29664.CDS.2741

46. UTPcytidine 5-phosphotransferase (CYTDK4)
   Cytidine + UTP => CMP + H+ + UDP  (cytosol)
   Genes: g.29664.CDS.1739 or g.29664.CDS.1937

47. ribonucleoside-triphosphate reductase (UTP) (RNTR4), EC 1.17.4.2
   Reduced thioredoxin + UTP => dUTP + H2O + Oxidized thioredoxin  (cytosol)
   Genes: g.29664.CDS.899

48. Uridine triphosphate:AMP phosphotransferase (UTPATPT)
   AMP + UTP <=> ADP + UDP  (cytosol)
   Genes: 1122985.3.peg.1883

49. 5-Nucleotidase (dAMP) (NTD6), EC 3.1.3.5, 3.1.3.89
   dAMP(2-) + H2O => 2-deoxyadenosine + phosphate  (cytosol)
   Genes: g.29664.CDS.2681 or g.29664.CDS.1280 or g.29664.CDS.1836

50. 5-Nucleotidase (AMP) (NTD7), EC 3.1.3.5
   AMP + H2O => Adenosine + phosphate  (cytosol)
   Genes: g.29664.CDS.2681 or g.29664.CDS.1280 or g.29664.CDS.1836

51. Adenosine Kinase (ADNK1), EC 2.7.1.20, 2.7.1.74
   Adenosine + ATP => ADP + AMP + H+  (cytosol)
   Genes: g.29664.CDS.459

52. guanosine-3,5-bis(diphosphate) 3-diphosphatase (PPGPPDP), EC 3.1.7.2
   H2O + Guanosine 3,5-bis(diphosphate) => GDP + Diphosphate  (cytosol)
   Genes: g.29664.CDS.1751

53. Ribonucleoside-Diphosphate Reductase (ADP) (RNDR1), EC 1.17.4.1
   ADP + Reduced thioredoxin => dADP + H2O + Oxidized thioredoxin  (cytosol)
   Genes: g.29664.CDS.477 or g.29664.CDS.620

54. Ribonucleoside-Diphosphate Reductase (GDP) (RNDR2), EC 1.17.4.1
   GDP + Reduced thioredoxin => dGDP + H2O + Oxidized thioredoxin  (cytosol)
   Genes: g.29664.CDS.477 or g.29664.CDS.620

55. adenylate kinase (dGTP) (ADK9)
   AMP + dGTP <=> ADP + dGDP  (cytosol)
   Genes: 1122985.3.peg.1883

56. Deoxyguanylate Kinase (dGMP:ATP) (DGK1), EC 2.7.4.12, 2.7.4.13, 2.7.4.8
   ATP + dGMP <=> ADP + dGDP  (cytosol)
   Genes: g.29664.CDS.575 or g.29664.CDS.575

57. Nucleoside-Diphosphate Kinase (ATP:dGDP) (NDPK5), EC 2.7.4.6
   ATP + dGDP <=> ADP + dGTP  (cytosol)

58. Nucleoside triphosphate tripolyhydrolase (NTPTP1), EC 3.1.5.1
   dGTP + H2O => Deoxyguanosine + triphosphate(5-)  (cytosol)
   Genes: g.29664.CDS.2410 or g.29664.CDS.1637

59. ATP:Deoxyguanosine 5-Phosphotransferase (r0456)
   ATP + Deoxyguanosine => ADP + dGMP + H+  (cytosol)

60. 5-Nucleotidase (dGMP) (NTD8), EC 3.1.3.5, 3.1.3.89
   dGMP + H2O => Deoxyguanosine + phosphate  (cytosol)
   Genes: g.29664.CDS.1836 or g.29664.CDS.1280 or g.29664.CDS.2681

61. adenylate kinase (Inorganic triphosphate) (ADK2), EC 2.7.4.3
   AMP + triphosphate(5-) <=> ADP + Diphosphate  (cytosol)
   Genes: g.29664.CDS.1469

62. Ribonucleoside-Diphosphate Reductase (UDP) (RNDR4), EC 1.17.4.1
   Reduced thioredoxin + UDP => dUDP + H2O + Oxidized thioredoxin  (cytosol)
   Genes: g.29664.CDS.477 or g.29664.CDS.620

63. ribonucleoside-triphosphate reductase (ATP) (RNTR1), EC 1.17.4.2
   ATP + Reduced thioredoxin => dATP + H2O + Oxidized thioredoxin  (cytosol)
   Genes: g.29664.CDS.899

64. ribonucleoside-triphosphate reductase (GTP) (RNTR2), EC 1.17.4.2
   GTP + Reduced thioredoxin => dGTP + H2O + Oxidized thioredoxin  (cytosol)
   Genes: g.29664.CDS.899

65. Thymidine Kinase (ATP:Thymidine) (TMDK1), EC 2.7.1.145, 2.7.1.21
   ATP + Thymidine => ADP + dTMP + H+  (cytosol)
   Genes: g.29664.CDS.1940

66. UMP Kinase (UMPK), EC 2.7.4.14, 2.7.4.22, 2.7.4.4
   ATP + UMP <=> ADP + UDP  (cytosol)
   Genes: 1122985.3.peg.1029

67. ITPcytidine 5-phosphotransferase (CYTDK3)
   Cytidine + ITP(3-) => CMP + H+ + IDP(3-)  (cytosol)
   Genes: g.29664.CDS.908 or g.29664.CDS.2474

68. Nucleoside-Diphosphate Kinase (ATP:IDP) (NDPK9), EC 2.7.4.6
   ATP + IDP(3-) <=> ADP + ITP(3-)  (cytosol)